Organism: Acinetobacter johnsonii SH046
Category: Metabolite Pathway / Metabolic
Propagated by homology from SMP0000925

Summary
The biosynthesis of folic acid begins as a product of purine nucleotides de novo biosynthesis pathway. Purine nucleotides are involved in a reaction with water through a GTP cyclohydrolase 1 protein complex, resulting in a hydrogen ion, formic acid and 7,8-dihydroneopterin 3-triphosphate. The latter compound is dephosphorylated through a dihydroneopterin triphosphate pyrophosphohydrolase resulting in the release of a pyrophosphate, hydrogen ion and 7,8-dihydroneopterin 3-phosphate. The latter product reacts with water spontaneously resulting in the release of a phosphate and a 7,8 -dihydroneopterin. 7,8 -dihydroneopterin reacts with a dihydroneopterin aldolase, releasing a glycoaldehyde and 6-hydroxymethyl-7,9-dihydropterin. Continuing, 6-hydroxymethyl-7,9-dihydropterin is phosphorylated with a ATP-driven 6-hydroxymethyl-7,8-dihydropterin pyrophosphokinase resulting in a (2-amino-4-hydroxy-7,8-dihydropteridin-6-yl)methyl diphosphate. Chorismate is metabolized by reacting with L-glutamine through a 4-amino-4-deoxychorismate synthase resulting in L-glutamic acid and 4-amino-4-deoxychorismate. The latter product is then catalyzed via an aminodeoxychorismate lyase resulting in pyruvic acid, hydrogen ion and p-aminobenzoic acid. (2-amino-4-hydroxy-7,8-dihydropteridin-6-yl)methyl diphosphate and p-aminobenzoic acid react with the help of a dihydropteroate synthase resulting in pyrophosphate and 7,8-dihydropteroic acid. This compound then reacts with L-glutamic acid through an ATP driven bifunctional folylpolyglutamate synthease / dihydrofolate synthease resulting in a 7,8-dihydrofolate monoglutamate. 7,8-dihydrofolate monoglutamate is then reduced via a NADPH mediated dihydrofolate reductase resulting in a tetrahydrofate which will continue and become a metabolite of the folate pathway

Pathway: Folate Biosynthesis (SMP0433074)